Pyrimidine catabolism in an organism or community that the file does not name
Subsystem of SRR9220185.asm1 (Gibbons-Lab/2021_microbiome_course_data), a genome-scale metabolic model of an organism or community that the file does not name. It holds 6 reactions and 2 genes.
The model file names no subsystems; reactions are grouped by the subsystem or pathway that their identifiers have in BiGG, VMH, KEGG or MetaCyc, so a group may be only a fragment of its pathway.

reaction | equation | compartment | EC | gene rule | PMID
Dihydropyrimidinase (5,6-dihydrouracil) | 5,6-dihydrouracil + H2O -> N-Carbamoyl-beta-alanine + H+ | cytosol | 3.5.2.2 | k141_10_33 | -
B-ureidopropionase | N-Carbamoyl-beta-alanine + H2O + 2 H+ -> Beta-Alanine + CO2 + Ammonium | cytosol | 3.5.1.6 | - | -
Dihydropyrimidinase (dihydrothymine) | 5,6-Dihydrothymine + H2O -> 3-Ureidoisobutyrate + H+ | cytosol | 3.5.2.2 | k141_10_33 | -
Beta-ureidopropionase (D-3-amino-isobutanoate forming) | 3-Ureidoisobutyrate + H2O + 2 H+ -> D-3-Amino-isobutanoate + CO2 + Ammonium | cytosol | - | - | -
Dihydrouracil dehydrogenase (NADP) | 5,6-dihydrouracil + NADP+ <-> H+ + NADPH + Uracil | cytosol | 1.3.1.2 | k141_20_6 | -
Dihydrothymin dehydrogenase (NADP) | 5,6-Dihydrothymine + NADP+ <-> H+ + NADPH + Thymine | cytosol | 1.3.1.2 | k141_20_6 | -

Genes: k141_10_33, k141_20_6